One subsystem of AGORA2 Bacillus cereus Rock3 42, a genome-scale metabolic model of Bacillus cereus Rock3 42, version 2.01: 21 reactions and 50 genes.

1. aldehyde dehydrogenase (aminoacetaldehyde, nad[c]), EC 1.2.1.3
   Aminoacetaldehyde + H2O + NAD+ <=> Glycine + 2 H+ + NADH  (cytosol)
   Genes: WP_000116800.1 or WP_000080288.1 or WP_000716439.1 or BCERE0021_RS16900 or BCERE0021_RS06175

2. acetate kinase, EC 2.7.2.1
   Acetate + ATP <=> Acetyl phosphate + ADP  (cytosol)
   Genes: WP_000034579.1 or BCERE0021_RS22605

3. phosphotransacetylase, EC 2.3.1.8
   Acetyl-CoA + phosphate <=> Acetyl phosphate + CoA  (cytosol)
   Genes: BCERE0021_RS26345 or WP_000067215.1

4. (R)-Acetoin racemase
   (R)-Acetoin <=> (S)-Acetoin  (cytosol)
   Genes: WP_000589966.1 or BCERE0021_RS18510

5. 2-Oxogluterate synthase, EC 1.2.4.2, 1.8.1.4, 2.3.1.61
   CO2 + NADH + Succinyl-CoA => 2-Oxoglutarate + CoA + NAD+  (cytosol)
   Genes: BCERE0021_RS06055 or BCERE0021_RS06050

6. alcohol dehydrogenase (glycerol), EC 1.1.1.1
   D-Glyceraldehyde + H+ + NADH <=> Glycerol + NAD+  (cytosol)
   Genes: WP_000546054.1 or WP_000644534.1 or WP_001158516.1 or WP_000645282.1 or BCERE0021_RS21300 or BCERE0021_RS12915 or BCERE0021_RS10715 or WP_000437351.1

7. alcohol dehydrogenase (butanol), EC 1.1.1.-
   butanol + NAD+ <=> Butanal + H+ + NADH  (cytosol)
   Genes: unknown gene and (BCERE0021_RS17780 or WP_001179107.1)

8. S lactate acetaldehyde lyase formate forming
   L-lactate => Acetaldehyde + Formate  (cytosol)
   Genes: BCERE0021_RS08960

9. acetaldehyde dehydrogenase (acetylating), EC 1.2.1.10
   Acetaldehyde + CoA + NAD+ <=> Acetyl-CoA + H+ + NADH  (cytosol)
   Genes: BCERE0021_RS21300 or WP_001174433.1

10. Acetyl-CoA:carbon-dioxide ligase (ADP-forming), EC 6.4.1.2
   Acetyl-CoA + Carboxybiotin-carboxyl-carrier protein => Holocarboxylase (biotin covalent bound to Lys residue of apoC) + Malonyl-CoA  (cytosol)
   Genes: BCERE0021_RS22425 and BCERE0021_RS22430

11. L-Lactate dehydrogenase, irreversible
   2 Ferricytochrome c + L-lactate => 2 Ferrocytochrome C + 2 H+ + Pyruvate  (cytosol)
   Genes: BCERE0021_RS24295 or BCERE0021_RS23855 or WP_000715339.1 or WP_000820656.1 or WP_000715326.1 or BCERE0021_RS09110

12. 2-aceto-2-hydroxybutanoate synthase, EC 2.2.1.6
   2-Oxobutanoate + H+ + Pyruvate => (S)-2-Aceto-2-hydroxybutanoate + CO2  (cytosol)
   Genes: WP_001077856.1 or WP_000103512.1 or WP_000095858.1 or WP_000019906.1

13. 4-hydroxy-2-oxohexanoate pyruvate-lyase (propanal-forming)
   Propanal + Pyruvate <=> 4-Hydroxy-2-oxohexanoate  (cytosol)
   Genes: BCERE0021_RS10010 or WP_001254093.1

14. D-Lactate Dehydrogenase, EC 1.1.1.28
   D-lactate + NAD+ <=> H+ + NADH + Pyruvate  (cytosol)

15. pyruvate formate lyase, EC 2.3.1.54
   CoA + Pyruvate => Acetyl-CoA + Formate  (cytosol)
   Genes: BCERE0021_RS02270 or BCERE0021_RS02275

16. L-Lactate dehydrogenase (ubiquinone), EC 1.1.2.3
   L-lactate + Ubiquinone-8 => Pyruvate + Ubiquinol-8  (cytosol)
   Genes: BCERE0021_RS24295 or BCERE0021_RS23855 or WP_000715339.1 or WP_000820656.1 or WP_000715326.1 or BCERE0021_RS09110

17. L-Lactate dehydrogenase (menaquinone), EC 1.1.2.3
   L-lactate + Menaquinone 8 => Menaquinol 8 + Pyruvate  (cytosol)
   Genes: BCERE0021_RS23855 or WP_000820656.1 or WP_000715339.1 or BCERE0021_RS24295 or BCERE0021_RS09110 or WP_000715326.1

18. Malic Enzyme (NADP), EC 1.1.1.40
   L-malate + NADP+ => CO2 + NADPH + Pyruvate  (cytosol)
   Genes: BCERE0021_RS02700 or BCERE0021_RS22440

19. Methylglyoxal Synthase, EC 4.2.3.3
   Dihydroxyacetone phosphate => methylglyoxal + phosphate  (cytosol)
   Genes: BCERE0021_RS07440 or WP_000684755.1

20. Lactoylglutathione Lyase, EC 4.4.1.5
   Reduced glutathione + methylglyoxal => (R)-S-lactoylglutathionate(1-)  (cytosol)
   Genes: BCERE0021_RS15205 or BCERE0021_RS03850 or BCERE0021_RS25450 or WP_033668721.1

21. Hydroxyacylglutathione Hydrolase, EC 3.1.2.6
   H2O + (R)-S-lactoylglutathionate(1-) => Reduced glutathione + H+ + D-lactate  (cytosol)
   Genes: BCERE0021_RS20035

Subsystem: Pyruvate metabolism